Phenylalanine, tyrosine and tryptophan biosynthesis - Clostridium botulinum A2
KEGG pathway cby00400
Organism: Clostridium botulinum A2 (Prokaryotes > Bacteria > Clostridia > Clostridium)
The steps and any description are KEGG's general ones. This genome's genes are matched to them by orthology.
Class: Metabolism > Amino acid metabolism

## Shikimate pathway, phosphoenolpyruvate + erythrose-4P => chorismate (module M00022, partly present)
1) Phosphoenolpyruvate + D-Erythrose 4-phosphate => 2-Dehydro-3-deoxy-D-arabino-heptonate 7-phosphate. Phosphoenolpyruvate + D-Erythrose 4-phosphate + H2O <=> 2-Dehydro-3-deoxy-D-arabino-heptonate 7-phosphate + Orthophosphate (R01826, EC 2.5.1.54). Catalysed by 3-deoxy-7-phosphoheptulonate synthase: aroF (CLM_1709).
2) 2-Dehydro-3-deoxy-D-arabino-heptonate 7-phosphate => 3-Dehydroquinate. 2-Dehydro-3-deoxy-D-arabino-heptonate 7-phosphate <=> 3-Dehydroquinate + Orthophosphate (R03083, EC 4.2.3.4). Catalysed by 3-dehydroquinate synthase: aroB (CLM_1707), CLM_2357.
3) 3-Dehydroquinate <=> 3-Dehydroshikimate. 3-Dehydroquinate <=> 3-Dehydroshikimate + H2O (R03084, EC 4.2.1.10). Catalysed by 3-dehydroquinate dehydratase II: aroQ (CLM_2115).
4) 3-Dehydroshikimate <=> Shikimate. Reaction R02413. No gene is listed for this step.
5) Shikimate => Shikimate 3-phosphate. ATP + Shikimate <=> ADP + Shikimate 3-phosphate (R02412, EC 2.7.1.71). Catalysed by shikimate kinase: aroK (CLM_2116).
6) Shikimate 3-phosphate <=> 5-O-(1-Carboxyvinyl)-3-phosphoshikimate. Phosphoenolpyruvate + Shikimate 3-phosphate <=> Orthophosphate + 5-O-(1-Carboxyvinyl)-3-phosphoshikimate (R03460, EC 2.5.1.19). Catalysed by 3-phosphoshikimate 1-carboxyvinyltransferase: aroA (CLM_1710).
7) 5-O-(1-Carboxyvinyl)-3-phosphoshikimate => Chorismate. 5-O-(1-Carboxyvinyl)-3-phosphoshikimate <=> Chorismate + Orthophosphate (R01714, EC 4.2.3.5). Catalysed by chorismate synthase: aroC (CLM_3412).

## Further reactions
Chorismate <=> Prephenate (R01715, EC 5.4.99.5). Catalysed by chorismate mutase: aroH (CLM_1966); chorismate mutase: pheB (CLM_3405).
Phenylpyruvate <=> L-Phenylalanine. L-Phenylalanine + 2-Oxoglutarate <=> Phenylpyruvate + L-Glutamate (R00694, EC 2.6.1.1, 2.6.1.9). Catalysed by aspartate aminotransferase: aspB (CLM_2691), aspB (CLM_1961); histidinol-phosphate aminotransferase: hisC (CLM_1812); aspartate aminotransferase: CLM_1169.
3-(4-Hydroxyphenyl)pyruvate <=> L-Tyrosine. L-Tyrosine + 2-Oxoglutarate <=> 3-(4-Hydroxyphenyl)pyruvate + L-Glutamate (R00734, EC 2.6.1.1, 2.6.1.9). Catalysed by aspartate aminotransferase: aspB; histidinol-phosphate aminotransferase: hisC; aspartate aminotransferase: CLM_1169.
